# Lipoic acid metabolism - Clostridium botulinum A ATCC 19397
KEGG pathway cba00785
Organism: Clostridium botulinum A ATCC 19397 (Prokaryotes > Bacteria > Clostridia > Clostridium)
The steps and any description are KEGG's general ones. This genome's genes are matched to them by orthology.
Class: Metabolism > Metabolism of cofactors and vitamins

## Glycine cleavage system (module M00621, complete in this genome)
(1) Glycine + Lipoylprotein <=> [Protein]-S8-aminomethyldihydrolipoyllysine + CO2 (R03425, EC 1.4.4.2). Catalysed by glycine cleavage system P protein (glycine dehydrogenase) subunit 1: gcvPA (CLB_0737); glycine cleavage system P protein (glycine dehydrogenase) subunit 2: gcvPB (CLB_0738).
(2) [Protein]-S8-aminomethyldihydrolipoyllysine + Tetrahydrofolate <=> Dihydrolipoylprotein + 5,10-Methylenetetrahydrofolate + Ammonia (R04125, EC 2.1.2.10). Catalysed by glycine cleavage system T protein (aminomethyltransferase): gcvT (CLB_0735).
(3) Dihydrolipoylprotein <=> Lipoylprotein. Dihydrolipoylprotein + NAD+ <=> Lipoylprotein + NADH + H+ (R03815, EC 1.8.1.4). Catalysed by dihydrolipoyl dehydrogenase: CLB_0739, acoL (CLB_1651).
(4) From the substrate of step 2: Glycine + Tetrahydrofolate => Ammonia + 5,10-Methylenetetrahydrofolate. Glycine + Tetrahydrofolate + NAD+ <=> 5,10-Methylenetetrahydrofolate + Ammonia + CO2 + NADH + H+ (R01221, EC 1.4.1.27). Catalysed by glycine cleavage system P protein (glycine dehydrogenase) subunit 1: gcvPA; glycine cleavage system P protein (glycine dehydrogenase) subunit 2: gcvPB; dihydrolipoyl dehydrogenase: CLB_0739, acoL; glycine cleavage system T protein (aminomethyltransferase): gcvT; glycine cleavage system H protein: gcvH (CLB_0736).

## Further reactions
- [Dihydrolipoyllysine-residue acetyltransferase] S-acetyldihydrolipoyllysine => Acetyl-CoA + Enzyme N6-(dihydrolipoyl)lysine. Acetyl-CoA + Enzyme N6-(dihydrolipoyl)lysine <=> CoA + [Dihydrolipoyllysine-residue acetyltransferase] S-acetyldihydrolipoyllysine (R02569, EC 2.3.1.12). Catalysed by pyruvate dehydrogenase E2 component (dihydrolipoyllysine-residue acetyltransferase): acoC (CLB_1650).
- Enzyme N6-(dihydrolipoyl)lysine <=> Enzyme N6-(lipoyl)lysine. Enzyme N6-(dihydrolipoyl)lysine + NAD+ <=> Enzyme N6-(lipoyl)lysine + NADH + H+ (R07618, EC 1.8.1.4). Catalysed by dihydrolipoyl dehydrogenase: CLB_0739, acoL.
- (R)-Lipoate => Lipoyl-AMP. ATP + (R)-Lipoate <=> Diphosphate + Lipoyl-AMP (R07770, EC 6.3.1.20). Catalysed by lipoate---protein ligase: CLB_0740, CLB_1652.
- Octanoic acid => [Lipoyl-carrier protein E2]-N6-octanoyl-L-lysine. ATP + Octanoic acid + Lipoyl-carrier protein E2 <=> [Lipoyl-carrier protein E2]-N6-octanoyl-L-lysine + AMP + Diphosphate (R12429, EC 6.3.1.20). Catalysed by lipoate---protein ligase: CLB_0740, CLB_1652.
- (R)-Lipoate => Lipoylprotein. ATP + (R)-Lipoate + Glycine cleavage system H <=> Lipoylprotein + AMP + Diphosphate (R12433, EC 6.3.1.20). Catalysed by lipoate---protein ligase: CLB_0740, CLB_1652.
- Dihydrolipoate => Dihydrolipoyl-AMP. ATP + Dihydrolipoate <=> Dihydrolipoyl-AMP + Diphosphate (R12434). Catalysed by lipoate---protein ligase: CLB_0740, CLB_1652.
- (R)-Lipoate => Enzyme N6-(lipoyl)lysine. ATP + (R)-Lipoate + Lipoyl-carrier protein E2 <=> Enzyme N6-(lipoyl)lysine + AMP + Diphosphate (R12449, EC 6.3.1.20). Catalysed by lipoate---protein ligase: CLB_0740, CLB_1652.

## Modules complete in this genome
- Glycine cleavage system (M00621)
- Pyruvate oxidation, pyruvate => acetyl-CoA (M00307)
